Gut microbiome atlas model msp_0143: Chloroalkane and chloroalkene degradation
Organism: Parabacteroides sp. CAG:409 (metagenomic species pangenome msp_0143)
3 reactions.
The model file names no subsystems; reactions are grouped by the subsystem or pathway that their identifiers have in BiGG, VMH, KEGG or MetaCyc, so a group may be only a fragment of its pathway.

1. rxn03552, EC 1.2.1.3
   H2O + 3-Chloroallyl aldehyde -> 3 H+ + trans-3-Chloroacrylic acid  (cytosol)

2. Chloroacetaldehyde:NAD+ oxidoreductase, EC 1.2.1.3
   H2O + NAD + 2-Chloroethanal -> NADH + 2 H+ + Chloroacetic acid  (cytosol)

3. rxn06890, EC 1.2.1.3
   H2O + cis-3-Chloroallyl aldehyde -> 3 H+ + cis-3-Chloroacrylic acid  (cytosol)